Generated from BioCyc Pathway/Genome Database (bernardnguyen/RetSynth), a genome-scale metabolic model of an organism or community that the file does not name: subsystems with one or two reactions (part 13 of 16)

glutaminyl-tRNAgln biosynthesis via transamidation
- a tRNAgln + L-glutamate + ATP => an L-glutamyl-[tRNAGln] + AMP + diphosphate in the CCO-CYTOSOL. RXN-9386 (EC 6.1.1.24), encoded by (G-10739) or (G-10660).
- L-glutamine + an L-glutamyl-[tRNAGln] + ATP + H2O => L-glutamate + an L-glutaminyl-[tRNAgln] + phosphate + ADP + H+ in the CCO-CYTOSOL. 6.3.5.7-RXN, encoded by (G-11446 and G-11445) or (G-10736 and G-10737 and G-10738) or (SYNPCC7942_2117 and SYNPCC7942_0118 and SYNPCC7942_2322) or (G-10656 and G-10657 and G-10658).

xyloglucan degradation III (cellobiohydrolase)
- XXXG xyloglucan oligosaccharide + H2O => alpha-D-xylosyl-(1->6)-beta-D-glucosyl- (1->4)-beta-D-glucosyl-(6->1)-alpha-D-xylose + alpha-D-xylosyl-(1->6)-beta-D-glucosyl- (1->4)-beta-D-glucose in the CCO-CYTOSOL. 3.2.1.150-RXN, encoded by AB089343.

PWY-6677, PWY-5296
- a [SoxY protein]-L-cysteine + thiosulfate + 2 an oxidized c-type cytochrome => a [SoxY protein]-thiocysteine-S-sulfate + 2 a reduced c-type cytochrome + 2 H+ in the CCO-CYTOSOL. SoxXA, encoded by (G-12371 and G-12370) or (G-9551 and G-309).
- a [SoxY protein]-thiocysteine-S-sulfate + H2O => a [SoxY protein]-S-thiocysteine + sulfate + H+ in the CCO-CYTOSOL. SoxB, encoded by (G-12369) or (G-308).

L-selenocysteine biosynthesis I (bacteria)
- selenophosphate + an L-seryl-[tRNAsec] => phosphate + an L-selenocysteinyl-[tRNAsec] in the CCO-CYTOSOL. 2.9.1.1-RXN, encoded by b3591.

methylwyosine biosynthesis
- 4-demethylwyosine37 in tRNAPhe + S-adenosyl-L-methionine => isowyosine37 in tRNAPhe + S-adenosyl-L-homocysteine + H+ in the CCO-CYTOSOL. RXN-14526 (EC 2.1.1.-), encoded by PAB2272.
- isowyosine37 in tRNAPhe + S-adenosyl-L-methionine => 7-methylwyosine37 in tRNAPhe + S-adenosyl-L-homocysteine + H+ in the CCO-CYTOSOL. RXN-14527 (EC 2.1.1.-), encoded by (PAB2159) or (PAB0615).

peptidoglycan cross-bridge biosynthesis III (Enterococcus faecalis)
- ditrans,octacis-undecaprenyldiphospho-N-acetyl-(N-acetylglucosaminyl)muramoyl-L-alanyl-gamma-D-isoglutaminyl-L-lysyl-D-alanyl-D-alanine + an L-alanyl-[tRNAala] => ditrans,octacis-undecaprenyldiphospho-N-acetyl-(N-acetylglucosaminyl)muramoyl-L-alanyl-gamma-D-isoglutaminyl-N6-(L-alanyl)-L-lysyl-D-alanyl-D-alanine + a tRNAala + H+ in the CCO-CYTOSOL. N-acetylmuramoyl-L-alanyl-D-glutamyl-L-lysyl-D-alanyl-D-alanine-diphosphoundecaprenyl-N-acetylglucosamine:N6-glycine transferase (EC 2.3.2.16), encoded by EF_2658.
- ditrans,octacis-undecaprenyldiphospho-N-acetyl-(N-acetylglucosaminyl)muramoyl-L-alanyl-gamma-D-isoglutaminyl-N6-(L-alanyl)-L-lysyl-D-alanyl-D-alanine + an L-alanyl-[tRNAala] => UDP-N-acetylmuramoyl-L-alanyl-D-isglutaminyl-N6-(L-alanyl-L-alanyl)-L-lysyl-D-alanyl-D-alanine + a tRNAala + H+ in the CCO-CYTOSOL. RXN-11307 (EC 2.3.2.-), encoded by EF_2150.

PWY-7286, PWY-7283, PWY-7285, PWY-6829
- guanine37 in tRNAPhe + S-adenosyl-L-methionine => an N1-methylguanine37 in tRNAPhe + S-adenosyl-L-homocysteine + H+ in the CCO-CYTOSOL. RXN-14517 (EC 2.1.1.228), encoded by (PAB0505) or (PAB2272) or (YHR070W) or (b2607).

L-selenocysteine biosynthesis II (archaea and eukaryotes)
- an L-seryl-[tRNAsec] + ATP <=> an O-phospho-L-seryl-[tRNASec] + ADP + H+ in the CCO-CYTOSOL. ATP:L-seryl-tRNASec O-phosphotransferase (EC 2.7.1.164), encoded by (G-11406) or (G-11405).
- an O-phospho-L-seryl-[tRNASec] + selenophosphate + H2O => an L-selenocysteinyl-[tRNAsec] + 2 phosphate in the CCO-CYTOSOL. MMPSepSecS (EC 2.9.1.2), encoded by (G-11412) or (G-11411).

mRNA capping II
- S-adenosyl-L-methionine + a 5'-(N7-methyl 5'-triphosphoguanosine)-(purine-ribonucleotide)-[mRNA] => a 5'-(N7-methyl 5'-triphosphoguanosine)-(2'-O-methyl-purine-ribonucleotide)-[mRNA] + S-adenosyl-L-homocysteine + H+ in the CCO-CYTOSOL. 2.1.1.57-RXN, encoded by HS06290.
- S-adenosyl-L-methionine + a 5'-(N7-methyl 5'-triphosphoguanosine)-(2'-O-methyl-purine-ribonucleotide)-[mRNA] => S-adenosyl-L-homocysteine + a 5'-(N7-methyl 5'-triphosphoguanosine)-(2'-O-methyl-purine-ribonucleotide)-(2'-O-methyl-nucleotide)-[mRNA] + H+ in the CCO-CYTOSOL. RXN-14928 (EC 2.1.1.296), no gene assigned.

TRNA-CHARGING-PWY, PWY-5188, PWY-5918, P381-PWY, PWY-5507
- a tRNAglu + L-glutamate + ATP => an L-glutamyl-[tRNAGlu] + diphosphate + AMP in the CCO-CYTOSOL. Glutamate--tRNA ligase (EC 6.1.1.17), encoded by (b2400) or (G-10739) or (G-10660).

protein citrullination
- H2O + a [protein]-L-arginine => a [protein]-L-citrulline + ammonium in the CCO-CYTOSOL. peptidylarginine deiminase (EC 3.5.3.15), encoded by (G66-31585) or (HS08389) or (HS06944) or (HS04094) or (HS06945) or (G-8726).

CDP-diacylglycerol biosynthesis III
- sn-glycerol 3-phosphate + palmitoyl phosphate => 1-palmitoylglycerol 3-phosphate + phosphate in the CCO-CYTOSOL. RXN-9591-GLYCEROL-3P/CPD-17617//1-PALMITOYLGLYCEROL-3-PHOSPHATE/Pi.58. (EC 2.3.1.-), encoded by G-10762.
- an acyl-[acyl-carrier protein] + phosphate => an acyl phosphate + a holo-[acyl-carrier protein] in the CCO-CYTOSOL. RXN-9590, encoded by G-10761.

N-end rule pathway I (prokaryotic)
- an L-leucyl-[tRNAleu] + an N-terminal L-lysyl-[protein] => a [protein] N-terminal L-leucyl-L-lysine + a tRNAleu + H+ in the CCO-CYTOSOL. L-leucyl-tRNA:protein leucyltransferase (EC 2.3.2.6), encoded by b0885.
- an L-leucyl-[tRNAleu] + an N-terminal arginyl-[protein] => a [protein] N-terminal L-leucyl-L-arginine + a tRNAleu + H+ in the CCO-CYTOSOL. RXN-17846 (EC 2.3.2.6), encoded by b0885.

tRNA splicing II
- a 5'-half-tRNA molecule with a 2',3'-cyclic phosphate end + a 3'-half-tRNA molecule with a 5'-OH end + GTP + H2O => a spliced tRNA + GMP + diphosphate + H+ in the CCO-CYTOSOL. RXN-17942, encoded by HS16618 and HS02006 and HS13603 and HS12295 and HS15970 and HS01337.

hydrogen production V
- a reduced hydrogenase 3 + H+ => H2 + an oxidized hydrogenase 3 in the CCO-CYTOSOL. hydrogenase, encoded by b2722 and b2723 and b2720 and b2719 and b2724 and b2721.
- formate + an oxidized hydrogenase 3 => CO2 + a reduced hydrogenase 3 in the CCO-CYTOSOL. RXN-12274 (EC 1.1.7.-), encoded by b4079.

linezolid resistance
- 2 S-adenosyl-L-methionine + adenine2503 in 23S rRNA + 2 a reduced [2Fe-2S] ferredoxin => S-adenosyl-L-homocysteine + L-methionine + 5'-deoxyadenosine + 8-methyladenine2503 in 23S rRNA + 2 an oxidized [2Fe-2S] ferredoxin in the CCO-CYTOSOL. 23S rRNA (adenine2503-C8)-methyltransferase (EC 2.1.1.224), encoded by G-14551.

ornithine lipid biosynthesis
- L-ornithine + a (3R)-3-hydroxyacyl-[acyl-carrier protein] => a lyso-ornithine lipid + a holo-[acyl-carrier protein] + H+ in the CCO-CYTOSOL. L-ornithine N-acyltransferase (EC 2.3.1.-), encoded by (Spro_2569) or (G-14520).

PWY-4381, PWY-6285, PWY-6113, PWY-5156, FASYN-INITIAL-PWY, PWY0-881
- acetyl-CoA + a malonyl-[acp] + H+ => an acetoacetyl-[acp] + coenzyme A + CO2 in the CCO-CYTOSOL. 2.3.1.180-RXN, encoded by (b1091) or (PA5174) or (rv2524c) or (G-8322).

CO2FORM-PWY, PWY-6830
- a [methyl-Co(III) methanol-specific corrinoid protein] + coenzyme M <=> methyl-CoM + a [Co(I) methanol-specific corrinoid protein] + H+ in the CCO-CYTOSOL. [methyl-Co(III) methanol-specific corrinoid protein]:coenzyme M methyltransferase (EC 2.1.1.246), encoded by G-82 and G-381 and G-382.
- methanol + a [Co(I) methanol-specific corrinoid protein] + H+ => a [methyl-Co(III) methanol-specific corrinoid protein] + H2O in the CCO-CYTOSOL. methanol-corrinoid protein Co-methyltransferase (EC 2.1.1.90), encoded by G-82 and G-381 and G-382.

glutathione degradation (DUG pathway-yeast)
- glutathione + H2O => L-cysteinyl-glycine + L-glutamate in the CCO-CYTOSOL. RXN-15856 (EC 3.4.19.-), encoded by YNL191W and YBR281C.

palmitoleate biosynthesis II (plants and bacteria)
- a palmitoyl-[acp] + 2 a reduced ferredoxin [iron-sulfur] cluster + oxygen + 2 H+ => a palmitoleoyl-[acp] + 2 an oxidized ferredoxin [iron-sulfur] cluster + 2 H2O in the CCO-CYTOSOL. RXN-8389 (EC 1.14.19.2), encoded by (G-43764) or (G-11379) or (G-9660).

PWY490-3, PWY-381
- nitrite + 6 a reduced ferredoxin [iron-sulfur] cluster + 8 H+ => ammonium + 2 H2O + 6 an oxidized ferredoxin [iron-sulfur] cluster in the CCO-CYTOSOL. ammonia:ferredoxin oxidoreductase (EC 1.7.7.1), encoded by SYNPCC7942_1240.

PWY-6405, GLYCOLYSIS, GLYCOLYSIS-TCA-GLYOX-BYPASS, GLYCOLYSIS-E-D, P122-PWY, ANAGLYCOLYSIS-PWY, ANAEROFRUCAT-PWY, PWY-1622, PWY-5484, HEXITOLDEGSUPER-PWY, P441-PWY, P461-PWY, PWY-7345, PWY66-399
- a [protein]-L-histidine + 2,3-diphospho-D-glycerate <=> a [protein]-Npi-phospho-L-histidine + 3-phospho-D-glycerate in the CCO-CYTOSOL. RXN-15511, encoded by (b0755) or (YKL152C) or (HS09121) or (HS10286) or (HS10491) or () or () or () or (TM_1774).

PWY-5248, PWY-6830
- dimethylamine + a [Co(I) dimethylamine-specific corrinoid protein] + H+ => a [methyl-Co(III) dimethylamine-specific corrinoid protein] + methylamine in the CCO-CYTOSOL. dimethylamine-corrinoid protein Co-methyltransferase (EC 2.1.1.249), encoded by G-9442.
- a [methyl-Co(III) dimethylamine-specific corrinoid protein] + coenzyme M => methyl-CoM + a [Co(I) dimethylamine-specific corrinoid protein] + H+ in the CCO-CYTOSOL. RXN-8101 (EC 2.1.1.247), encoded by G-9436.

PWY-6282, PWY-6285, PWY-6284, PWY-5366
- a palmitoleoyl-[acp] + H2O => palmitoleate + a holo-[acyl-carrier protein] + H+ in the CCO-CYTOSOL. RXN-9550[CCO-CYTOSOL]-Palmitoleoyl-ACPs/WATER//CPD-9245/ACP/PROTON.58. (EC 3.1.2.14), encoded by AT1G08510.
- a palmitoleoyl-[acp] + H2O => palmitoleate + a holo-[acyl-carrier protein] + H+ in the CCO-PERI-BAC. RXN-9550[CCO-PERI-BAC]-Palmitoleoyl-ACPs/WATER//CPD-9245/ACP/PROTON.59. (EC 3.1.2.14), encoded by b0494.

apicidin F biosynthesis
- a D-pipecolyl-[acp] + L-2-aminooctanedioate + 9-N-methoxy-tryptophan + L-phenylalanine + 3 ATP => an apicidin F-[acp] + 3 AMP + 3 diphosphate + 4 H+ in the CCO-CYTOSOL. RXN-16675 (EC 6.3.2.-), encoded by G-44037.
- an apicidin F-[acp] => apicidin F + a holo-[acyl-carrier protein] in the CCO-CYTOSOL. RXN-16686 (EC 6.3.2.-), encoded by G-44037.

oxalate degradation I
- oxalate + 2 an oxidized ferredoxin [iron-sulfur] cluster => 2 CO2 + 2 a reduced ferredoxin [iron-sulfur] cluster in the CCO-CYTOSOL. oxalate oxidoreductase (EC 1.2.7.10), encoded by Moth_1593 and Moth_1591 and Moth_1592.

terminal olefins biosynthesis II
- a long-chain acyl-[acyl-carrier protein] + malonyl-CoA + a reduced electron acceptor + H+ => a terminal olefin + 2 CO2 + a holo-[acyl-carrier protein] + coenzyme A + an oxidized electron acceptor in the CCO-CYTOSOL. fatty-acyl-[acp] elongase/decarboxylase (EC 2.3.1.-), encoded by SYNPCC7002_A1173.

oleate biosynthesis II (animals and fungi)
- stearoyl-CoA + 2 a ferrocytochrome b5 + oxygen + 2 H+ => oleoyl-CoA + 2 a ferricytochrome b5 + 2 H2O in the CCO-CYTOSOL. 1.14.19.1-RXN, encoded by (YGL055W) or (G-15332) or (G-10794).

PWY-5915, PWY-7579
- biliverdin-IX-alpha + 2 a reduced ferredoxin [iron-sulfur] cluster + 2 H+ => 15,16-dihydrobiliverdin + 2 an oxidized ferredoxin [iron-sulfur] cluster in the CCO-CYTOSOL. 1.3.7.2-RXN, encoded by (SYNW2020) or (G-10652).
- 15,16-dihydrobiliverdin + 2 a reduced ferredoxin [iron-sulfur] cluster + 2 H+ => (3Z)-phycoerythrobilin + 2 an oxidized ferredoxin [iron-sulfur] cluster in the CCO-CYTOSOL. 1.3.7.3-RXN, encoded by (SYNW2021) or (G-10653).

2OXOBUTYRATECAT-PWY, PWY-5104
- 2-oxobutanoate + 2 an oxidized ferredoxin [iron-sulfur] cluster + coenzyme A <=> propanoyl-CoA + 2 a reduced ferredoxin [iron-sulfur] cluster + CO2 + H+ in the CCO-CYTOSOL. 2-OXOBUTYRATE-SYNTHASE-RXN (EC 1.2.7.-), encoded by (G-9244) or ().

PWY-5250, PWY-6830
- a [methyl-Co(III) trimethylamine-specific corrinoid protein] + coenzyme M => methyl-CoM + a [Co(I) trimethylamine-specific corrinoid protein] + H+ in the CCO-CYTOSOL. RXN-8103 (EC 2.1.1.247), encoded by G-9436.
- trimethylamine + a [Co(I) trimethylamine-specific corrinoid protein] + H+ => a [methyl-Co(III) trimethylamine-specific corrinoid protein] + dimethylamine in the CCO-CYTOSOL. trimethylamine-corrinoid protein Co-methyltransferase (EC 2.1.1.250), encoded by Mbar_A1502.

lipoate biosynthesis and incorporation I
- an octanoyl-[acp] + a [lipoyl-carrier protein]-L-lysine => a [lipoyl-carrier protein] N6-octanoyl-L-lysine + a holo-[acyl-carrier protein] + H+ in the CCO-CYTOSOL. LipB (EC 2.3.1.181), encoded by (b0630) or (YLR239C).

polyhydroxydecanoate biosynthesis
- a (3R)-3-hydroxydecanoyl-[acp] + coenzyme A => (3R)-hydroxydecanoyl-CoA + a holo-[acyl-carrier protein] in the CCO-CYTOSOL. (R)-3-hydroxydecanoyl-CoA synthase (EC 2.4.1.-), no gene assigned.

hydrogen production I
- NADH + 2 a reduced ferredoxin [iron-sulfur] cluster + 3 H+ => 2 H2 + NAD+ + 2 an oxidized ferredoxin [iron-sulfur] cluster in the CCO-CYTOSOL. bifurcating [FeFe] hydrogenase (EC 1.12.1.4), encoded by TM_1426 and TM_1425 and G-237.

PWY-7382, PWY-6987
- an octanoyl-[acp] + [glycine cleavage system lipoyl-carrier protein]-L-lysine => a [glycine-cleavage complex H protein] N6-octanoyl-L-lysine + a holo-[acyl-carrier protein] + H+ in the CCO-CYTOSOL. octanoyl:GcvH transferase (EC 2.3.1.181), encoded by (YLR239C) or (BSU24530).

triclosan resistance
- dihomo gamma linolenoyl-2-enoyl [acp] + NADH + H+ => a dihomo gamma linolenoyl [acp] + NAD+ in the CCO-CYTOSOL. RXN-17126-dihomogammalinolenoyl-acp/NAD//dihomogammalinolenoyl-2-enoyl-acp/NADH/PROTON.77., encoded by (G-15301) or (SP_0419).
- a trans-2-enoyl-[acyl-carrier protein] + NADH + H+ => a 2,3,4-saturated fatty acyl-[acp] + NAD+ in the CCO-CYTOSOL. RXN-17126-Saturated-Fatty-Acyl-ACPs/NAD//TRANS-D2-ENOYL-ACP/NADH/PROTON.62., encoded by (G-15301) or (SP_0419).

PWY-7764, PWY-7760, PWY-7758, PWY-7759, PWY-5526, PWY-5529
- 3,8-divinyl chlorophyllide a + 2 a reduced ferredoxin [iron-sulfur] cluster + 2 H+ => chlorophyllide a + 2 an oxidized ferredoxin [iron-sulfur] cluster in the CCO-CYTOSOL. RXN-17491 (EC 1.3.7.13), encoded by (CT2125 and CT1826 and CT1423) or (G-10087 and G-10088 and G-10089) or (slr1923).

methanogenesis from methanethiol
- methanethiol + a [Co(I) methanethiol-specific corrinoid protein] => a [methyl-Co(III) methanethiol-specific corrinoid protein] + HS- in the CCO-CYTOSOL. RXN-8128 (EC 2.1.1.251), encoded by G-9464.

phycoerythrobilin biosynthesis II
- biliverdin-IX-alpha + 4 a reduced ferredoxin [iron-sulfur] cluster + 4 H+ => (3Z)-phycoerythrobilin + 4 an oxidized ferredoxin [iron-sulfur] cluster in the CCO-CYTOSOL. (3Z)-phycoerythrobilin:ferredoxin oxidoreductase (from biliverdin IXalpha) (EC 1.3.7.6), encoded by G-10659.

PWY-7210, PWY-7198, PWY-7184, PWY-7211, PWY-6545, PWY0-166
- CDP + a reduced thioredoxin => dCDP + an oxidized thioredoxin + H2O in the CCO-CYTOSOL. CDPREDUCT-RXN (EC 1.17.4.1), encoded by (b2234 and b2235) or (YJL026W and YGR180C and YER070W) or (AT2G21790 and AT3G23580) or (HS09541 and HS10398) or (G-12125 and G-12124) or (G-12120).

PWY-7226, PWY-841, PWY-7228, PWY-7222, PWY-6125, DENOVOPURINE2-PWY, PRPP-PWY
- GDP + a reduced thioredoxin => dGDP + an oxidized thioredoxin + H2O in the CCO-CYTOSOL. GDPREDUCT-RXN (EC 1.17.4.1), encoded by (b2234 and b2235) or (YJL026W and YGR180C and YER070W) or (AT2G21790 and AT3G23580) or (HS09541 and HS10398).

malonate degradation I (biotin-independent)
- malonyl-CoA + [a holo malonate decarboxylase acyl-carrier-protein] => coenzyme A + a malonyl-[holo malonate decarboxylase acyl-carrier protein] in the CCO-CYTOSOL. [Acyl-carrier protein] S-malonyltransferase (EC 2.3.1.-), encoded by G-10847.
- a malonyl-[holo malonate decarboxylase acyl-carrier protein] + H+ => an acetyl-[holo malonate decarboxylase acyl-carrier protein] + CO2 in the CCO-CYTOSOL. MdcD,E (EC 4.1.1.87), encoded by G-10495 and G-10496.

VALDEG-PWY, PWY-5046
- 3-methyl-2-oxobutanoate + an [apo BCAA dehydrogenase E2 protein] N6-lipoyl-L-lysine + H+ <=> an [apo BCAA dehydrogenase E2 protein] N6-S-[2-methylpropanoyl]dihydrolipoyl-L-lysine + CO2 in the CCO-CYTOSOL. 1.2.4.4-RXN, encoded by (HS11696 and HS11695 and HS11697 and HS01727) or (G-9089 and G-9088 and G-9091 and G-9092).
- isobutanoyl-CoA + an [apo BCAA dehydrogenase E2 protein] N6-dihydrolipoyl-L-lysine <=> an [apo BCAA dehydrogenase E2 protein] N6-S-[2-methylpropanoyl]dihydrolipoyl-L-lysine + coenzyme A in the CCO-CYTOSOL. 2.3.1.168-RXN, encoded by (HS11696 and HS11695 and HS11697 and HS01727) or (G-9089 and G-9088 and G-9091 and G-9092).

octanoyl-[acyl-carrier protein] biosynthesis (mitochondria, yeast)
- a 3-oxo-hexanoyl-[acp] + 2 NADPH + 3 H+ + a malonyl-[acp] => a 3-oxo-octanoyl-[acp] + 2 NADP+ + H2O + CO2 + a holo-[acyl-carrier protein] in the CCO-CYTOSOL. RXN-14972, no gene assigned.
- a 3-oxo-octanoyl-[acp] + 2 NADPH + 2 H+ => an octanoyl-[acp] + 2 NADP+ + H2O in the CCO-CYTOSOL. RXN-14973, no gene assigned.

VALDEG-PWY, PWY-5108, ILEUDEG-PWY, LEU-DEG2-PWY, PWY-5046
- an [apo BCAA dehydrogenase E2 protein] N6-dihydrolipoyl-L-lysine + NAD+ <=> an [apo BCAA dehydrogenase E2 protein] N6-lipoyl-L-lysine + NADH + H+ in the CCO-CYTOSOL. RXN-7719 (EC 1.8.1.4), encoded by (HS11696 and HS11695 and HS11697 and HS01727) or (G-9089 and G-9088 and G-9091 and G-9092) or (Synpcc7942_1198) or (G-17803) or (SYNPCC7942_1198) or (G-18024).

methanogenesis from tetramethylammonium
- a [methyl-(Co(III) tetramethylammonium-specific corrinoid protein] + coenzyme M => methyl-CoM + a [Co(I) tetramethylammonium-specific corrinoid protein] + H+ in the CCO-CYTOSOL. [methyl-(Co(III) tetramethylammonium-specific corrinoid protein]:coenzyme M methyltransferase (EC 2.1.1.253), encoded by G-9466.
- tetramethylammonium + a [Co(I) tetramethylammonium-specific corrinoid protein] + H+ => a [methyl-(Co(III) tetramethylammonium-specific corrinoid protein] + trimethylamine in the CCO-CYTOSOL. tetramethylammonium-corrinoid protein Co-methyltransferase (EC 2.1.1.252), encoded by G-9467.

alkane biosynthesis I
- a long-chain fatty acid + a holo-[acyl-carrier protein] + ATP => a long-chain acyl-[acyl-carrier protein] + AMP + diphosphate in the CCO-CYTOSOL. acyl-ACP synthetase (EC 6.2.1.20), encoded by G-15089.
- a long-chain acyl-[acyl-carrier protein] + NAD(P)H + H+ => a long-chain aldehyde + a holo-[acyl-carrier protein] + NAD(P)+ in the CCO-CYTOSOL. acyl-[acp] reductase (EC 1.2.1.80), encoded by SYNPCC7942_1594.

PWY-5971, PWY-5156, PWY-6113, PWY-6285, PWY-7388
- a butyryl-[acp] + a malonyl-[acp] + H+ => a 3-oxo-hexanoyl-[acp] + CO2 + a holo-[acyl-carrier protein] in the CCO-CYTOSOL. butyryl-[acyl-carrier protein]:malonyl-[acyl-carrier-protein] (EC 2.3.1.41), encoded by (b2323) or (YER061C) or (rv2524c) or (AT5G46290).

PWY0-862, PWY-6284, PWY0-881, PWY-5971, PWY-5156, PWY-6113, PWY-6285, PWY-5994
- a (3R)-3-hydroxydecanoyl-[acp] => a (2E)-dec-2-enoyl-[acp] + H2O in the CCO-CYTOSOL. (3R)-3-hydroxydecanoyl-[acyl-carrier protein] hydro-lyase (EC 2.3.1.85, 2.3.1.86, 4.2.1.59), encoded by (G-44021) or (YKL182W) or (rv2524c) or (HS09992) or () or (b0180) or (b0954).

PWY-7046, PWY-6080, PHENOLDEG-PWY, BENZCOA-PWY
- 4-hydroxybenzoyl-CoA + a reduced 2[4Fe-4s] ferredoxin + 2 H+ => benzoyl-CoA + an oxidized 2[4Fe-4s] ferredoxin + H2O in the CCO-CYTOSOL. 4-hydroxybenzoyl-CoA reductase (EC 1.3.7.9), encoded by (G-15182 and G-15181 and G-15180) or (G-10966 and G-10967 and G-10968) or (G-15183 and G-15184 and G-15185).

PWY-7222, PWY-6125, DENOVOPURINE2-PWY, PRPP-PWY
- formate + GTP + H+ => dGTP + CO2 + H2O in the CCO-CYTOSOL. RXN0-746, encoded by b4238.
- GDP + a reduced NrdH glutaredoxin-like protein => dGDP + an oxidized NrdH glutaredoxin-like protein + H2O in the CCO-CYTOSOL. RXN0-748 (EC 1.17.4.1), encoded by (b2675 and b2676) or (G-10551 and G-10550).

PWY0-1319, PHOSLIPSYN2-PWY, PHOSLIPSYN-PWY, PWY4FS-7, PWY-5981
- an acyl-[acyl-carrier protein] + a 1-acyl-sn-glycerol 3-phosphate => a 1,2-diacyl-sn-glycerol 3-phosphate + a holo-[acyl-carrier protein] in the CCO-CYTOSOL. 1-ACYLGLYCEROL-3-P-ACYLTRANSFER-RXN (EC 2.3.1.51), encoded by (b3018) or (YDL052C) or (AT4G30580) or (G-10763).

nitrate reduction VI (assimilatory)
- nitrate + 2 a reduced ferredoxin [iron-sulfur] cluster + 2 H+ => nitrite + 2 an oxidized ferredoxin [iron-sulfur] cluster + H2O in the CCO-CYTOSOL. 1.7.7.2-RXN, encoded by (G-10231) or (G-10230).

thioredoxin pathway
- a reduced thioredoxin + an oxidized electron acceptor => an oxidized thioredoxin + a reduced electron acceptor in the CCO-CYTOSOL. THIOREDOXIN-RXN, no gene assigned.
- an oxidized thioredoxin + NADPH + H+ => a reduced thioredoxin + NADP+ in the CCO-CYTOSOL. NADP-thioredoxin reductase (EC 1.8.1.9), encoded by (b0888) or (G-11627) or (G-195).

nitrate reduction I (denitrification)
- nitrite + a reduced cytochrome c551 + 2 H+ <=> nitric oxide + an oxidized cytochrome c551 + H2O in the CCO-PERI-BAC. RXN-15838-NITRITE/Reduced-cytochromes-c551/PROTON//NITRIC-OXIDE/Oxidized-cytochromes-c551/WATER.86. (EC 1.7.2.1), no gene assigned.

sapienate biosynthesis
- a palmitoyl-[acp] + oxygen + 2 a reduced ferredoxin [iron-sulfur] cluster + 2 H+ => a sapienoyl-[acp] + 2 H2O + 2 an oxidized ferredoxin [iron-sulfur] cluster in the CCO-CYTOSOL. RXN-8388 (EC 1.14.19.26), encoded by G-9659.

PWY-7227, PWY-841, PWY-7229, PWY66-409, PWY-7220, PWY-6126, DENOVOPURINE2-PWY, PRPP-PWY
- dADP + an oxidized thioredoxin + H2O <=> ADP + a reduced thioredoxin in the CCO-CYTOSOL. ADPREDUCT-RXN (EC 1.17.4.1), encoded by (b2234 and b2235) or (YJL026W and YGR180C and YER070W) or (AT2G21790 and AT3G23580) or (HS09541 and HS10398).

phycoviolobilin biosynthesis
- an apo-phycoerythrocyanin alpha-subunit + (2R,3E)-phycocyanobilin => a [phycoerythrocyanin alpha-subunit]-Cys84-phycoviolobilin in the CCO-CYTOSOL. RXN-15988 (EC 4.4.1.31), encoded by alr0527 and alr0526.

glycogen biosynthesis II (from UDP-D-Glucose)
- UDP-alpha-D-glucose + a => an alpha-D-glucosyl-[glycogenin] + UDP + H+ in the CCO-OUT. GLYCOGENIN-GLUCOSYLTRANSFERASE-RXN (EC 2.4.1.186), encoded by (HS00703) or (HS08931).
- UDP-alpha-D-glucose + an alpha-D-glucosyl-[glycogenin] => (1,4-alpha-D-glucosyl)n-glucosyl glucogenin + UDP + H+ in the CCO-CYTOSOL. RXN-7667 (EC 2.4.1.186), encoded by (HS00703) or (HS08931).

PWY-4621, PWY-4202
- arsenate + a reduced NrdH glutaredoxin-like protein + H+ => arsenite + an oxidized NrdH glutaredoxin-like protein + H2O in the CCO-CYTOSOL. RXN-982-ARSENATE/Reduced-NrdH-Proteins/PROTON//CPD-763/Oxidized-NrdH-Proteins/WATER.76. (EC 1.20.4.1), encoded by (G3O-34320) or (Cre07.g352550.t1.1) or (Cre01.g024850.t1.2) or (G-7921).
- arsenate + a reduced glutaredoxin + H+ => arsenite + an oxidized glutaredoxin + H2O in the CCO-CYTOSOL. arsenate reductase (glutaredoxin) (EC 1.20.4.1), encoded by (G3O-34320) or (Cre07.g352550.t1.1) or (Cre01.g024850.t1.2) or (G-7921).

superpathway of pyrimidine deoxyribonucleotides de novo biosynthesis (E. coli)
- UDP + a reduced NrdH glutaredoxin-like protein => dUDP + an oxidized NrdH glutaredoxin-like protein + H2O in the CCO-CYTOSOL. RXN0-722 (EC 1.17.4.1), encoded by (b2675 and b2676) or (G-10551 and G-10550).
- CDP + a reduced NrdH glutaredoxin-like protein => dCDP + an oxidized NrdH glutaredoxin-like protein + H2O in the CCO-CYTOSOL. RIBONUCLEOSIDE-DIP-REDUCTII-RXN (EC 1.17.4.1), encoded by (b2675 and b2676) or (G-10551 and G-10550).

PWY-5247, PWY-6830
- a [methyl-Co(III) methylamine-specific corrinoid protein] + coenzyme M => methyl-CoM + a [Co(I) methylamine-specific corrinoid protein] + H+ in the CCO-CYTOSOL. [methyl-Co(III) methylamine-specific corrinoid protein]:coenzyme M methyltransferase (EC 2.1.1.247), encoded by G-9436.
- methylamine + a [Co(I) methylamine-specific corrinoid protein] + H+ => a [methyl-Co(III) methylamine-specific corrinoid protein] + ammonium in the CCO-CYTOSOL. methylamine-corrinoid protein Co-methyltransferase (EC 2.1.1.248), encoded by G-9440.

PWY-5971, PWY-5156, PWY-6113, PWY-6285, PWY-7388, PWY-5994
- an acetoacetyl-[acp] + NADPH + H+ => a (3R)-3-hydroxybutanoyl-[acp] + NADP+ in the CCO-CYTOSOL. acetoacetyl-[acyl-carrier protein] reductase (EC 1.1.1.100, 2.3.1.85, 2.3.1.86), encoded by (YKL055C) or (rv2524c) or (HS09992) or (YPL231W) or (AT1G24360) or (b1093).
- a (3R)-3-hydroxybutanoyl-[acp] => H2O + a crotonyl-[acp] in the CCO-CYTOSOL. 4.2.1.58-RXN (EC 2.3.1.85, 2.3.1.86, 4.2.1.59), encoded by (YHR067W) or (YKL182W) or (rv2524c) or (HS09992) or () or (b0180) or (b0954).

PWY-7746, PWY-5971, PWY-5156, PWY-6113, PWY-6285, PWY-5994
- a palmitoyl-[acp] + H2O => palmitate + a holo-[acyl-carrier protein] + H+ in the CCO-CYTOSOL. fatty-acyl-ACP hydrolase (EC 3.1.2.14), encoded by HS09992.

CODH-PWY, PWY-6146
- tetrahydropteroyl mono-L-glutamate + a [methyl-Co(III) corrinoid Fe-S protein] <=> N5-methyl-tetrahydropteroyl mono-L-glutamate + a [Co(I) corrinoid Fe-S protein] + H+ in the CCO-CYTOSOL. METHCOCLTH-RXN-THF/Methylated-corrinoid-Fe-S-Proteins//5-METHYL-THF/CoI-Corrinoid-Fe-S-proteins/PROTON.88. (EC 2.1.1.258), encoded by G-3401.
- tetrahydropteroyl tri-L-glutamate + a [methyl-Co(III) corrinoid Fe-S protein] <=> N5-methyl--tetrahydropteroyl tri-L-glutamate + a [Co(I) corrinoid Fe-S protein] + H+ in the CCO-CYTOSOL. METHCOCLTH-RXN-CPD-1301/Methylated-corrinoid-Fe-S-Proteins//CPD-1302/CoI-Corrinoid-Fe-S-proteins/PROTON.89. (EC 2.1.1.258), encoded by G-3401.

glutathione-glutaredoxin redox reactions
- 2 glutathione + an oxidized NrdH glutaredoxin-like protein => glutathione disulfide + a reduced NrdH glutaredoxin-like protein in the CCO-CYTOSOL. PRODISULFREDUCT-A-RXN-GLUTATHIONE/Oxidized-NrdH-Proteins//OXIDIZED-GLUTATHIONE/Reduced-NrdH-Proteins.79. (EC 1.8.4.-), no gene assigned.
- 2 glutathione + an oxidized glutaredoxin => glutathione disulfide + a reduced glutaredoxin in the CCO-CYTOSOL. glutaredoxin reductase (glutathione) (EC 1.8.4.-), no gene assigned.

PWY-7220, PWY-6126, DENOVOPURINE2-PWY, PRPP-PWY
- formate + ATP + H+ => CO2 + dATP + H2O in the CCO-CYTOSOL. RXN0-745, encoded by b4238.
- ADP + a reduced NrdH glutaredoxin-like protein => dADP + an oxidized NrdH glutaredoxin-like protein + H2O in the CCO-CYTOSOL. RXN0-747 (EC 1.17.4.1), encoded by (b2675 and b2676) or (G-10551 and G-10550).

PWY-6144, PWY-6145
- 2 a ferrocytochrome b5 + CMP-N-acetyl-beta-neuraminate + oxygen + 2 H+ => 2 a ferricytochrome b5 + CMP-N-glycoloyl-beta-neuraminate + H2O in the CCO-CYTOSOL. 1.14.18.2-RXN, encoded by G-11095 and G-11097.

SO4ASSIM-PWY, PWY-5345, SULFATE-CYS-PWY, PWY-821
- adenosine 3',5'-bisphosphate + sulfite + an oxidized thioredoxin + 2 H+ <=> 3'-phosphoadenylyl-sulfate + a reduced thioredoxin in the CCO-CYTOSOL. 1.8.4.8-RXN, encoded by (b2762) or (YPR167C).

PWY-5360, PWY-5306, DISSULFRED-PWY
- a [DsrC]-trisulfide + 2 an electron-transfer quinol => hydrogen sulfide + a [DsrC protein]-dithiol + 2 an electron-transfer quinone in the CCO-CYTOSOL. RXN-17804, encoded by DVU_1289.
- sulfite + a [DsrC protein]-dithiol + a reduced electron acceptor + 2 H+ => a [DsrC]-trisulfide + 3 H2O + an oxidized electron acceptor in the CCO-CYTOSOL. RXN-17803 (EC 1.8.99.5), encoded by (G-9631 and G-9632) or (G-9599 and G-9600) or (G-385 and G-384) or (G-9606 and G-9607) or ().

CODH-PWY, PWY-6146, PWY-2201
- a 5,10-methylene-tetrahydrofolate + 2 a reduced ferredoxin [iron-sulfur] cluster + 2 H+ => an N5-methyl-tetrahydrofolate + 2 an oxidized ferredoxin [iron-sulfur] cluster in the CCO-CYTOSOL. 5,10-methylenetetrahydrofolate reductase (EC 1.5.7.1), no gene assigned.

lipoate salvage I
- lipoyl-adenylate + a [lipoyl-carrier protein]-L-lysine => a [lipoyl-carrier protein]-N6-lipoyl-L-lysine + AMP + 2 H+ in the CCO-CYTOSOL. ATP:lipoate adenylyltransferase, encoded by (b4386) or (BSU10250) or (G-12044 and G-12043).

P162-PWY, PWY-5022, PWY-5677, PWY-5676, P3-PWY, P163-PWY, PWY-5327, CENTFERM-PWY, GLUDEG-II-PWY, PWY-6590, PWY-6583, PWY-7003, PWY-6594, PWY-6604
- crotonyl-CoA + a reduced electron-transfer flavoprotein => butanoyl-CoA + an oxidized electron-transfer flavoprotein + H+ in the CCO-CYTOSOL. 3-hydroxyacyl CoA reductase (EC 1.3.8.1), encoded by (HS04619) or () or (G-10257) or (G-9255) or (CA_C2711).

PWY-6780, PWY-6785, PWY-7731, GLUDEG-II-PWY, PWY4LZ-257, PWY-6759, PWY-6751
- H2 + 2 an oxidized ferredoxin [iron-sulfur] cluster <=> 2 a reduced ferredoxin [iron-sulfur] cluster + 2 H+ in the CCO-CYTOSOL. H2 oxidizing hydrogenase (EC 1.12.7.2), encoded by (G-12716 and G-12715 and G-12714 and G-12713 and G-12712 and G-12711) or (G-12758) or (G-12656 and G-12657 and G-12658 and G-12659 and G-12660 and G-12661 and G-12662 and G-12663 and G-12664 and G-12665 and G-12666 and G-12667 and G-12668 and G-12669) or (G-12638 and G-12637 and G-12636 and G-12635 and G-12634 and G-12633) or (G-9718 and G-9719 and G-9720 and G-9721 and G-9722 and G-9723).

superpathway of (Kdo)2-lipid A biosynthesis
- a palmitoleoyl-[acp] + alpha-Kdo-(2->4)-alpha-Kdo-(2->6)-lipid IVA => Kdo2-(palmitoleoyl)-lipid IVA + a holo-[acyl-carrier protein] in the CCO-CYTOSOL. palmitoleoyl ACP-dependent acyltransferase (EC 2.3.1.242), encoded by b2378.
- a myristoyl-[acp] + Kdo2-(palmitoleoyl)-lipid IVA => (Kdo)2-lipid A, cold adapted + a holo-[acyl-carrier protein] in the CCO-CYTOSOL. MYRPALMTRAN-RXN (EC 2.3.1.-), encoded by b1855.

PWY-6857, PWY-6861, PWY-6872, PWY-6875
- all-trans-retinol + a plasma retinol-binding protein <=> an all-trans-retinol-(plasma-retinol-binding-protein) in the CCO-CYTOSOL. RXN-12549, encoded by HS06474.

METH-ACETATE-PWY, PWY-6830
- a [methyl-Co(III) corrinoid Fe-S protein] + tetrahydrosarcinapterin <=> a [Co(I) corrinoid Fe-S protein] + 5-methyl-tetrahydrosarcinapterin + H+ in the CCO-CYTOSOL. 5-methyltetrahydrosarcinapterin:corrinoid/iron-sulfur protein Co-methyltransferase (EC 2.1.1.245), encoded by G-360 and G-359.

lipoate biosynthesis and incorporation III (Bacillus)
- a [glycine-cleavage complex H protein] N6-octanoyl-L-lysine + a [lipoyl-carrier protein]-L-lysine => [glycine cleavage system lipoyl-carrier protein]-L-lysine + a [lipoyl-carrier protein] N6-octanoyl-L-lysine in the CCO-CYTOSOL. GcvH:[lipoyl domain] amidotransferase (EC 2.3.1.204), encoded by BSU37640.

sucrose degradation I (sucrose phosphotransferase)
- an [HPr protein]-Npi-phospho-L-histidine [CCO-CYTOSOL] + sucrose [CCO-EXTRACELLULAR] => an [HPr]-L-histidine [CCO-CYTOSOL] + sucrose 6G-phosphate [CCO-CYTOSOL]. protein-Npi-phosphohistidine-sucrose phosphotransferase, encoded by (G-9676) or (G-9691).
- sucrose 6G-phosphate + H2O => beta-D-glucose 6-phosphate + beta-D-fructofuranose in the CCO-CYTOSOL. 3.2.1.26-RXN (EC 3.2.1.-), encoded by (G-9688) or (G-9680) or (G-9673) or (G-9671).

PWY66-398, PWY-5690, PWY-5464, TCA, TCA-GLYOX-BYPASS, GLYCOLYSIS-TCA-GLYOX-BYPASS, PWY-7254, PWY-5084
- 2-oxoglutarate + a [2-oxoglutarate dehydrogenase E2 protein] N6-lipoyl-L-lysine + H+ => a [2-oxoglutarate dehydrogenase E2 protein] N6-S-succinyldihydrolipoyl-L-lysine + CO2 in the CCO-CYTOSOL. 2OXOGLUTDECARB-RXN (EC 1.2.4.2), encoded by (b0116 and b0726 and b0727) or (HS01727 and HS04324 and HS02832) or (SYNPCC7942_1198).
- succinyl-CoA + a [2-oxoglutarate dehydrogenase E2 protein] N6-dihydrolipoyl-L-lysine <=> coenzyme A + a [2-oxoglutarate dehydrogenase E2 protein] N6-S-succinyldihydrolipoyl-L-lysine in the CCO-CYTOSOL. dihydrolipoamide S-succinyltransferase (EC 2.3.1.61), encoded by (b0116 and b0726 and b0727) or (HS01727 and HS04324 and HS02832) or (SYNPCC7942_1198).

PWY-5260, PWY-5259, PWY-5258
- a [methyl-Co(III) methanethiol-specific corrinoid protein] + coenzyme M <=> methyl-CoM + a [Co(I) methanethiol-specific corrinoid protein] + H+ in the CCO-CYTOSOL. RXN-8126 (EC 2.1.1.251), encoded by (MA4165) or (G-9464).

malonate decarboxylase activation
- 2'-(5''-triphospho-alpha-D-ribosyl)-3'-dephospho-CoA + [an apo malonate decarboxylase acyl-carrier protein] => [a holo malonate decarboxylase acyl-carrier-protein] + diphosphate + H+ in the CCO-CYTOSOL. 2'-(5''-triphosphoribosyl)-3'-dephospho-CoA:apo ACP 2'-(5''-triphosphoribosyl)-3'-dephospho-CoA transferase (EC 2.7.7.66), encoded by G-10849.

PWY-7664, PWY-5971, PWY-5156, PWY-6113, PWY-6285, PWY-5994
- a (3R)-3-hydroxydodecanoyl-[acp] => a (2E)-dodec-2-enoyl-[acp] + H2O in the CCO-CYTOSOL. (3R)-3-Hydroxybutanoyl-[acyl-carrier-protein] hydro-lyase (EC 2.3.1.85, 2.3.1.86, 4.2.1.59), encoded by (G-44009) or (YKL182W) or (rv2524c) or (HS09992) or () or (b0180) or (b0954).

PWY-5794, PWY-6060
- an acetyl-[holo malonate decarboxylase acyl-carrier protein] + malonate => a malonyl-[holo malonate decarboxylase acyl-carrier protein] + acetate in the CCO-CYTOSOL. ACP transferase (EC 2.3.1.187), encoded by (G-10885) or (G-10493).

PWY-6142, PWY-5497, PWY-5392, P42-PWY, PWY-6146, P23-PWY, NPGLUCAT-PWY, PWY-6876, PWY-6863, PWY-6588, P142-PWY, PROPFERM-PWY, PWY-5100, CENTFERM-PWY, GLUDEG-II-PWY, PWY-6590, PWY-6583, PWY-7003, PWY-6587, PWY-6594, PWY-6604, PWY-5493, PWY-5600, PWY4LZ-257, PWY-5538, PWY-5483, PWY-5096
- pyruvate + coenzyme A + 2 an oxidized ferredoxin [iron-sulfur] cluster <=> acetyl-CoA + CO2 + 2 a reduced ferredoxin [iron-sulfur] cluster + H+ in the CCO-CYTOSOL. pyruvate oxidoreductase (EC 1.2.7.1), encoded by () or (G-9244) or (Cre11.g473950.t1.1) or (G-11099 and G-11100 and G-11101 and G-11102) or () or (G-10134) or () or (G-9246 and G-9247 and G-9248 and G-9249) or (G-9210 and G-9211 and G-9212 and G-9213 and G-9214) or (G-9187 and G-9188 and G-9189 and G-9190) or () or (G-224 and G-225 and G-226 and G-227) or (CA_C2229) or ().

glycine betaine biosynthesis III (plants)
- choline + oxygen + 2 a reduced ferredoxin [iron-sulfur] cluster + 2 H+ => betaine aldehyde hydrate + H2O + 2 an oxidized ferredoxin [iron-sulfur] cluster in the CCO-CYTOSOL. choline monooxygenase (EC 1.14.15.7), encoded by G-2301.

PWY-7388, PWY-5966, PWY-5965, FASYN-INITIAL-PWY, PWY0-881
- an acetyl-[acp] + a malonyl-[acp] + H+ => a holo-[acyl-carrier protein] + an acetoacetyl-[acp] + CO2 in the CCO-CYTOSOL. 3-OXOACYL-ACP-SYNTH-BASE-RXN (EC 2.3.1.41, 2.3.1.85, 2.3.1.86), encoded by (b1095) or (b2323) or (YER061C) or (HS09992) or (YPL231W).

PWY-5690, PWY-5464, TCA, TCA-GLYOX-BYPASS, GLYCOLYSIS-TCA-GLYOX-BYPASS, PWY-7254, PWY-5084
- a [2-oxoglutarate dehydrogenase E2 protein] N6-dihydrolipoyl-L-lysine + NAD+ <=> a [2-oxoglutarate dehydrogenase E2 protein] N6-lipoyl-L-lysine + NADH + H+ in the CCO-CYTOSOL. RXN-7716 (EC 1.8.1.4), encoded by (G-9092) or (b0116 and b0726 and b0727) or (HS01727 and HS04324 and HS02832) or (Synpcc7942_1198) or (G-17803) or (SYNPCC7942_1198) or (G-18024).

PWY-5966, FASYN-INITIAL-PWY, PWY0-881
- acetyl-CoA + a holo-[acyl-carrier protein] <=> coenzyme A + an acetyl-[acp] in the CCO-CYTOSOL. acetyl-CoA:[acyl-carrier-protein] S-acetyltransferase (EC 2.3.1.38, 2.3.1.85, 2.3.1.86), encoded by (b1091) or (HS09992) or (YKL182W).

PWY-7388, PWY-5994
- a crotonyl-[acp] + NADPH + H+ => a butyryl-[acp] + NADP+ in the CCO-CYTOSOL. Crotonyl-[acyl-carrier protein] reductase (NADP) (EC 1.3.1.10, 1.3.1.39, 2.3.1.85, 2.3.1.86), encoded by (YBR026C) or (YKL182W) or (HS09992).

nitrogen fixation I (ferredoxin)
- 8 a reduced ferredoxin [iron-sulfur] cluster + N2 + 16 ATP + 16 H2O => 8 an oxidized ferredoxin [iron-sulfur] cluster + H2 + 2 ammonium + 16 ADP + 16 phosphate + 6 H+ in the CCO-CYTOSOL. NITROGENASE-RXN (EC 1.18.6.1), encoded by (G-12748 and G-12749 and G-12750) or (G-12735 and G-12734 and G-12736) or (G-392 and G-391 and G-393).

PWY-7743, PWY-7744
- a mycocerosyl-[mycocerosic acid synthase] + H2O => a mycocerosate + a mycocerosic acid synthase + H+ in the CCO-CYTOSOL. RXN-17273, encoded by MMAR_1778.

PWY-5147, PWY-5156
- a stearoyl-[acp] + 2 a reduced ferredoxin [iron-sulfur] cluster + oxygen + 2 H+ => an oleoyl-[acp] + 2 an oxidized ferredoxin [iron-sulfur] cluster + 2 H2O in the CCO-CYTOSOL. RXN-7903 (EC 1.14.19.2), encoded by (G-44306) or (G-43764).
- an oleoyl-[acp] + H2O => a holo-[acyl-carrier protein] + oleate + H+ in the CCO-CYTOSOL. 3.1.2.14-RXN, no gene assigned.

citrate degradation
- citrate + an acetyl-[holo citrate lyase acyl-carrier protein] + H+ => a citryl-[holo citrate lyase acyl-carrier protein] + acetate in the CCO-CYTOSOL. acetyl-ACP:citrate ACP transferase (EC 2.8.3.10), encoded by (b0617 and b0615 and b0616) or (G-14820 and G-14819 and G-14818).
- a citryl-[holo citrate lyase acyl-carrier protein] => oxaloacetate + an acetyl-[holo citrate lyase acyl-carrier protein] + H+ in the CCO-CYTOSOL. (3S)-citryl-CoA oxaloacetate-lyase (EC 4.1.3.34), encoded by (b0617 and b0615 and b0616) or (G-14820 and G-14819 and G-14818).